Pentose phosphate pathway in an organism or community that the file does not name
Subsystem of allOutput (diCenzo-GC/Rhizobium_review_article), a genome-scale metabolic model of an organism or community that the file does not name. It holds 10 reactions and 12 genes.
The model file names no subsystems; reactions are grouped by the subsystem or pathway that their identifiers have in BiGG, VMH, KEGG or MetaCyc, so a group may be only a fragment of its pathway.

reaction | equation | compartment | EC | gene rule | PMID
rxn01476: Phosphogluconolactonase | H2O + 6-phospho-D-glucono-1-5-lactone -> H+ + 6-Phospho-D-gluconate | cytosol | 3.1.1.31 | smc03069 | -
rxn01477: Phosphogluconate dehydratase | 6-Phospho-D-gluconate -> H2O + 2-Keto-3-deoxy-6-phosphogluconate | cytosol | 4.2.1.12 | smc03068 or sma0235 | -
rxn03884: 2-dehydro-3-deoxyphosphogluconate aldolase | 2-Keto-3-deoxy-6-phosphogluconate <-> Pyruvate + Glyceraldehyde3-phosphate | cytosol | 4.1.2.-, 4.1.2.14 | smc03153 | -
rxn01200: Transketolase   ribose-5-phosphate xylulose-5-phosphate | Glyceraldehyde3-phosphate + Sedoheptulose7-phosphate <-> ribose-5-phosphate + D-Xylulose5-phosphate | cytosol | 2.2.1.1 | smc03978 | -
rxn00777: Ribose-5-phosphate isomerase | ribose-5-phosphate <-> D-Ribulose5-phosphate | cytosol | 5.3.1.6 | smc00152 | -
rxn01116: Ribulose-5-phosphate epimerase | D-Ribulose5-phosphate <-> D-Xylulose5-phosphate | cytosol | 5.1.3.1 | smc00511 or smb20195 | -
rxn00770: Ribose-phosphate pyrophosphokinase | ATP + ribose-5-phosphate <-> AMP + PRPP | cytosol | 2.7.6.1 | smc02686 | -
rxn00778: D-Ribose 1,5-phosphomutase | Ribose 1-phosphate <-> ribose-5-phosphate | cytosol | 5.4.2.2, 5.4.2.7 | smc04119 | -
rxn01333: Transaldolase | Glyceraldehyde3-phosphate + Sedoheptulose7-phosphate <-> D-fructose-6-phosphate + D-Erythrose4-phosphate | cytosol | 2.2.1.2 | smc02495 | -
rxn01115: 6-Phospho-D-gluconate:NADP+ 2-oxidoreductase (decarboxylating) | NADP + 6-Phospho-D-gluconate -> NADPH + CO2 + D-Ribulose5-phosphate | cytosol | 1.1.1.351, 1.1.1.44 | smc04262 | -

Genes: smc03069, smc03068, sma0235, smc03153, smc04262, smc00152, smc00511, smb20195, smc03978, smc02495, smc02686, smc04119